Phosphate and sulfur in an organism or community that the file does not name
Subsystem of SRR9219936.asm1 (Gibbons-Lab/2021_microbiome_course_data), a genome-scale metabolic model of an organism or community that the file does not name. It holds 8 reactions and 3 genes.
The model file names no subsystems; reactions are grouped by the subsystem or pathway that their identifiers have in BiGG, VMH, KEGG or MetaCyc, so a group may be only a fragment of its pathway.

reaction | equation | compartment | EC | gene rule | PMID
FMN dependent monooxygenase  ethanesulfonate | Ethanesulfonate + Flavin mononucleotide reduced C17H21N4O9P + O2 -> Acetaldehyde + FMN C17H19N4O9P + H2O + H+ + Sulfite | cytosol | - | k141_308_60 | -
Sulfite reductase  NADPH2 | 3 H2O + Hydrogen sulfide + 3 NADP+ <-> 5 H+ + 3 NADPH + Sulfite | cytosol | 1.8.1.2 | k141_1897_88 or k141_1897_89 | -
FMN dependent monooxygenase  butanesulfonate | Butanesulfonate + Flavin mononucleotide reduced C17H21N4O9P + O2 -> Butanal + FMN C17H19N4O9P + H2O + H+ + Sulfite | cytosol | - | k141_308_60 | -
FMN dependent monooxygenase  hexanesulfonate | Flavin mononucleotide reduced C17H21N4O9P + Hexanesulfonate + O2 -> FMN C17H19N4O9P + H2O + H+ + Hexanal + Sulfite | cytosol | - | k141_308_60 | -
FMN dependent monooxygenase  taurine | Flavin mononucleotide reduced C17H21N4O9P + O2 + Taurine -> Aminoacetaldehyde C2H5NO + FMN C17H19N4O9P + H2O + H+ + Sulfite | cytosol | - | k141_308_60 | -
FMN dependent monooxygenase  sulfoacetate | Flavin mononucleotide reduced C17H21N4O9P + O2 + Sulfoacetate -> FMN C17H19N4O9P + Glyoxylate + H2O + H+ + Sulfite | cytosol | - | k141_308_60 | -
FMN dependent monooxygenase  isethionate | Flavin mononucleotide reduced C17H21N4O9P + Isethionate + O2 -> FMN C17H19N4O9P + Glycolaldehyde + H2O + H+ + Sulfite | cytosol | - | k141_308_60 | -
FmnRD dependent monooxygenase  methanesulfonate | Flavin mononucleotide reduced C17H21N4O9P + Methanesulfonate + O2 -> Formaldehyde + FMN C17H19N4O9P + H2O + H+ + Sulfite | cytosol | - | k141_308_60 | -

Genes: k141_308_60, k141_1897_88, k141_1897_89